One subsystem of filtered-Reactions.tbl (DriesClose/Validation-PaRMMoSaHN), a genome-scale metabolic model of an organism or community that the file does not name: 10 reactions and 3 genes.

1. 3alpha-Hydroxy-5beta-cholanate:NAD+ oxidoreductase, EC 1.1.1.52
   NAD + Lithocholate ⇌ H+ + NADH + 3-Oxo-5beta-cholanate  (cytosol)
   Genes: KDHFCO_01795 or KDHFCO_08510

2. 3beta-hydroxycholanate 3-dehydrogenase (NAD+) forming isoLCA, EC 1.1.1.357
   NAD + Isolithocholate ⇌ H+ + NADH + 3-Oxo-5beta-cholanate  (cytosol)
   Genes: KDHFCO_09150

3. 3beta-hydroxycholanate 3-dehydrogenase (NADP+) forming isoLCA, EC 1.1.1.357
   NADP + Isolithocholate ⇌ H+ + NADPH + 3-Oxo-5beta-cholanate  (cytosol)
   Genes: KDHFCO_09150

4. 3,7,12-trioxo-5beta-cholanate dehydrogenase, EC 1.1.1.52
   NAD + Cholate ⇌ H+ + NADH + (5beta,7alpha,12alpha)-7,12-dihydroxy-3-oxocholan-24-oate  (cytosol)
   Genes: KDHFCO_01795 or KDHFCO_08510

5. 3beta-hydroxysteroid dehydrogenase, EC 1.1.1.391
   H+ + NADH + (5beta,7alpha,12alpha)-7,12-dihydroxy-3-oxocholan-24-oate ⇌ NAD + (3beta,5beta,7alpha,12alpha)-3,7,12-trihydroxycholan-24-oate  (cytosol)
   Genes: KDHFCO_09150

6. 3beta-hydroxycholanate 3-dehydrogenase (NAD+) forming isoDCA, EC 1.1.1.357
   NAD + 3beta,12alpha-dihydroxy-5beta-cholan-24-oate ⇌ H+ + NADH + (5beta,12alpha)-12-hydroxy-3-oxocholan-24-oate  (cytosol)
   Genes: KDHFCO_09150

7. 3alpha-hydroxycholanate dehydrogenase (NAD+) utilizing DCA
   NAD + Deoxycholate ⇌ H+ + NADH + (5beta,12alpha)-12-hydroxy-3-oxocholan-24-oate  (cytosol)
   Genes: KDHFCO_01795 or KDHFCO_08510

8. 3beta-hydroxycholanate 3-dehydrogenase (NADP+) forming isoDCA, EC 1.1.1.357
   NADP + 3beta,12alpha-dihydroxy-5beta-cholan-24-oate ⇌ H+ + NADPH + (5beta,12alpha)-12-hydroxy-3-oxocholan-24-oate  (cytosol)
   Genes: KDHFCO_09150

9. 3-alpha hydroxysteroid dehydrogenase, NAD+ dependent, EC 1.1.1.52
   NAD [cytosol] + Cholate [extracellular space] ⇌ H+ [cytosol] + NADH [cytosol] + (5beta,7alpha,12alpha)-7,12-dihydroxy-3-oxocholan-24-oate [extracellular space]
   Genes: KDHFCO_01795 or KDHFCO_08510

10. 3-beta hydroxysteroid dehydrogenase, NAD+ dependent, EC 1.1.1.391
   H+ [cytosol] + NADH [cytosol] + (5beta,7alpha,12alpha)-7,12-dihydroxy-3-oxocholan-24-oate [extracellular space] ⇌ NAD [cytosol] + (3beta,5beta,7alpha,12alpha)-3,7,12-trihydroxycholan-24-oate [extracellular space]
   Genes: KDHFCO_09150

Subsystem: bile acids 3-O-epimerization